Glutathione metabolism in Streptococcus pneumoniae GA02270
Subsystem of AGORA2 Streptococcus pneumoniae GA02270, a genome-scale metabolic model of Streptococcus pneumoniae GA02270, version 2.01. It holds 5 reactions and 3 genes.

- L-cysteinylglycine + H2O => L-cysteine + Glycine in the cytosol. Alanyl Aminopeptidase (Cys-Gly) (EC 3.4.11.1, 3.4.11.2, 3.4.11.23, 3.4.13.-, 3.4.13.18), encoded by CN58_RS08865 or CN58_RS04735.
- ATP + L-cysteine + L-glutamate => ADP + gamma-L-Glutamyl-L-cysteine + H+ + phosphate in the cytosol. Gamma-Glutamylcysteine Synthetase (EC 6.3.2.2), no gene assigned.
- ATP + gamma-L-Glutamyl-L-cysteine + Glycine => ADP + Reduced glutathione + H+ + phosphate in the cytosol. Glutathione Synthetase (EC 6.3.2.3), no gene assigned.
- 2 Reduced glutathione + NADP+ <=> Oxidized glutathione + H+ + NADPH in the cytosol. glutathione disulfide reductase (EC 1.8.1.7), encoded by CN58_RS07410.
- L-cysteinylglycine + L-glutamate => Reduced glutathione + H2O in the cytosol. Gamma-glutamyltransferase (EC 2.3.2.2), no gene assigned.